# Metabolic pathways - Blautia hydrogenotrophica (part 5 of 6)
KEGG pathway bhv01100
Organism: Blautia hydrogenotrophica (Prokaryotes > Bacteria > Clostridia > Blautia)
Genes are placed on KEGG's reference pathway by orthology. The organism may not use every step.

[Further reactions]
Pyruvate <=> (R)-Lactate. (R)-Lactate + 2 Ferricytochrome c <=> Pyruvate + 2 Ferrocytochrome c + 2 H+ (R00197, EC 1.1.2.4). Catalysed by D-lactate dehydrogenase (cytochrome): BLHYD_14790, BLHYD_32250.
Acetyl phosphate <=> Acetate. Acetyl phosphate + H2O <=> Acetate + Orthophosphate (R00317, EC 3.6.1.7). Catalysed by acylphosphatase: acyP (BLHYD_11250).
Pyruvate <=> (R)-Lactate. (R)-Lactate + NAD+ <=> Pyruvate + NADH + H+ (R00704, EC 1.1.1.28). Catalysed by D-lactate dehydrogenase: ldhA (BLHYD_19600).
L-Cysteate <=> 3-Sulfopyruvate. L-Cysteate + 2-Oxoglutarate <=> 3-Sulfopyruvate + L-Glutamate (R02433, EC 2.6.1.1). Catalysed by aspartate aminotransferase: dapX, BLHYD_10140, BLHYD_26900; aspartate aminotransferase: aspC_1.
D-Alanine <=> D-Alanyl-D-alanine. ATP + 2 D-Alanine <=> ADP + Orthophosphate + D-Alanyl-D-alanine (R01150, EC 6.3.2.4). Catalysed by D-alanine-D-alanine ligase: ddlB (BLHYD_30860).
L-Cysteine <=> D-Cysteine (R00903, EC 5.1.1.10). Catalysed by amino-acid racemase: ygeA.
D-Cysteine <=> Pyruvate. D-Cysteine + H2O <=> Hydrogen sulfide + Ammonia + Pyruvate (R01874, EC 4.4.1.15). Catalysed by D-cysteine desulfhydrase: dcyD (BLHYD_04250).
3-Sulfinylpyruvate <=> 3-Sulfino-L-alanine. 3-Sulfino-L-alanine + 2-Oxoglutarate <=> 3-Sulfinylpyruvate + L-Glutamate (R02619, EC 2.6.1.1). Catalysed by aspartate aminotransferase: dapX, BLHYD_10140, BLHYD_26900; aspartate aminotransferase: aspC_1.
L-Cysteine + [Enzyme]-cysteine <=> [Enzyme]-S-sulfanylcysteine. [Enzyme]-cysteine + L-Cysteine <=> [Enzyme]-S-sulfanylcysteine + L-Alanine (R07460, EC 2.8.1.7). Catalysed by cysteine desulfurase: iscS_1 (BLHYD_20500), iscS_2 (BLHYD_24900).
Taurine <=> Sulfoacetaldehyde. Taurine + 2-Oxoglutarate <=> Sulfoacetaldehyde + L-Glutamate (R01684, EC 2.6.1.55). Catalysed by taurine---2-oxoglutarate transaminase: spuC.
Pyruvate <=> (R)-Lactate. (R)-Lactate + 2 NAD+ + 2 Reduced ferredoxin <=> Pyruvate + 2 NADH + 2 Oxidized ferredoxin (R13049, EC 1.1.1.436). Catalysed by lactate dehydrogenase (NAD+,ferredoxin) subunit LctC: carE_2 (BLHYD_14810); lactate dehydrogenase (NAD+,ferredoxin) subunit LctB: carD_2 (BLHYD_14800).
Pyruvate <=> (S)-Lactate. (S)-Lactate + 2 NAD+ + 2 Reduced ferredoxin <=> Pyruvate + 2 NADH + 2 Oxidized ferredoxin (R13050, EC 1.1.1.436). Catalysed by lactate dehydrogenase (NAD+,ferredoxin) subunit LctC: carE_2; lactate dehydrogenase (NAD+,ferredoxin) subunit LctB: carD_2.
Mercaptopyruvate <=> L-Cysteine. L-Cysteine + 2-Oxoglutarate <=> Mercaptopyruvate + Glutamate (R00896, EC 2.6.1.1). Catalysed by aspartate aminotransferase: dapX, BLHYD_10140, BLHYD_26900; aspartate aminotransferase: aspC_1.
Phosphoenolpyruvate <=> Pyruvate. Nucleoside triphosphate + Pyruvate <=> NDP + Phosphoenolpyruvate (R02320, EC 2.7.1.40). Catalysed by pyruvate kinase: pyk.
Oxaloacetate <=> Pyruvate. Oxaloacetate + 2 Sodium cation <=> Pyruvate + CO2 + 2 Sodium cation (R12212, EC 7.2.4.2). Catalysed by oxaloacetate decarboxylase (Na+ extruding) subunit alpha: oadA (BLHYD_17360); carboxybiotin decarboxylase: gcdB (BLHYD_17370).
L-Threonine O-3-phosphate <=> D-1-Aminopropan-2-ol O-phosphate. L-Threonine O-3-phosphate <=> D-1-Aminopropan-2-ol O-phosphate + CO2 (R06530, EC 4.1.1.81). Catalysed by threonine-phosphate decarboxylase: cobD_3 (BLHYD_23940).
Glyoxylate <=> Glycolate. Glycolate + NAD+ <=> Glyoxylate + NADH + H+ (R00717, EC 1.1.1.29). Catalysed by glycerate dehydrogenase: hpr_3, hpr_4, hpr_5, hpr_6.
2-Oxoglutarate <=> Succinyl-CoA. 2-Oxoglutarate + CoA + NAD+ <=> Succinyl-CoA + CO2 + NADH + H+ (R08549, EC 1.2.1.105). Catalysed by dihydrolipoyl dehydrogenase: lpd, pdhD.
L-Glutamine <=> D-Glutamine (R00579, EC 5.1.1.10). Catalysed by amino-acid racemase: ygeA.
Succinate semialdehyde <=> 2,4-Dihydroxyhept-2-enedioate. Succinate semialdehyde + Pyruvate <=> 2,4-Dihydroxyhept-2-enedioate (R01647, EC 4.1.2.52). Catalysed by 4-hydroxy-2-oxoheptanedioate aldolase: hpcH_1 (BLHYD_13380).
(S)-Methylmalonate semialdehyde <=> Methylmalonate. (S)-Methylmalonate semialdehyde + NAD+ + H2O <=> Methylmalonate + NADH + H+ (R03869, EC 1.2.1.3). Catalysed by aldehyde dehydrogenase (NAD+): aldH1.
2-Phenylacetamide <=> Phenylacetic acid. 2-Phenylacetamide + H2O <=> Phenylacetic acid + Ammonia (R02540, EC 3.5.1.4). Catalysed by amidase: BLHYD_14040.
Itaconate <=> Itaconyl-CoA. ATP + Itaconate + CoA <=> ADP + Orthophosphate + Itaconyl-CoA (R02404, EC 6.2.1.5). Catalysed by succinyl-CoA synthetase alpha subunit: sucD; succinyl-CoA synthetase beta subunit: sucC.
Glycerone phosphate <=> Methylglyoxal. Glycerone phosphate <=> Methylglyoxal + Orthophosphate (R01016, EC 4.2.3.3). Catalysed by methylglyoxal synthase: mgsA_1 (BLHYD_10420), mgsA_2 (BLHYD_16940).
D-Fructose 6-phosphate <=> D-Fructose 1,6-bisphosphate. Diphosphate + D-Fructose 6-phosphate <=> Orthophosphate + D-Fructose 1,6-bisphosphate (R00764, EC 2.7.1.90). Catalysed by ATP-dependent phosphofructokinase / diphosphate-dependent phosphofructokinase: pfp_1, pfp_2, pfp_3, pfp_4.
GTP <=> Guanosine 3'-diphosphate 5'-triphosphate. ATP + GTP <=> AMP + Guanosine 3'-diphosphate 5'-triphosphate (R00429, EC 2.7.6.5). Catalysed by GTP diphosphokinase / guanosine-3',5'-bis(diphosphate) 3'-diphosphatase: relA (BLHYD_11820); GTP pyrophosphokinase: BLHYD_16870, BLHYD_19160, ywaC (BLHYD_33020).
Guanosine 3'-diphosphate 5'-triphosphate <=> Guanosine 3',5'-bis(diphosphate). Guanosine 3'-diphosphate 5'-triphosphate + H2O <=> Guanosine 3',5'-bis(diphosphate) + Orthophosphate (R03409, EC 3.6.1.11, 3.6.1.40). Catalysed by exopolyphosphatase / guanosine-5'-triphosphate,3'-diphosphate pyrophosphatase: gppA (BLHYD_13300).
Guanosine 3',5'-bis(diphosphate) <=> GDP. Guanosine 3',5'-bis(diphosphate) + H2O <=> GDP + Diphosphate (R00336, EC 3.1.7.2). Catalysed by GTP diphosphokinase / guanosine-3',5'-bis(diphosphate) 3'-diphosphatase: relA.
GDP <=> GTP. GTP + Pyruvate <=> GDP + Phosphoenolpyruvate (R00430, EC 2.7.1.40). Catalysed by pyruvate kinase: pyk.
GTP <=> 3',5'-Cyclic GMP. GTP <=> 3',5'-Cyclic GMP + Diphosphate (R00434, EC 4.6.1.1). Catalysed by adenylate cyclase: BLHYD_04530; adenylate cyclase, class 2: BLHYD_03010.
Guanine <=> GMP. GMP + Diphosphate <=> Guanine + 5-Phospho-alpha-D-ribose 1-diphosphate (R01229, EC 2.4.2.22, 2.4.2.8). Catalysed by hypoxanthine phosphoribosyltransferase: hpt (BLHYD_08100); xanthine phosphoribosyltransferase: xpt (BLHYD_19000).
Xanthine <=> Xanthosine 5'-phosphate. Xanthosine 5'-phosphate + Diphosphate <=> Xanthine + 5-Phospho-alpha-D-ribose 1-diphosphate (R02142, EC 2.4.2.22, 2.4.2.8). Catalysed by hypoxanthine phosphoribosyltransferase: hpt; xanthine phosphoribosyltransferase: xpt.
Xanthosine 5'-phosphate <=> Xanthosine. Xanthosine 5'-phosphate + H2O <=> Xanthosine + Orthophosphate (R02719, EC 3.1.3.5). Catalysed by 5'/3'-nucleotidase: surE.
Xanthosine <=> Xanthine. Xanthosine + Orthophosphate <=> Xanthine + alpha-D-Ribose 1-phosphate (R02297, EC 2.4.2.1). Catalysed by purine-nucleoside phosphorylase: deoD_2.
dGTP <=> dGMP. dGTP + H2O <=> dGMP + Diphosphate (R01855, EC 3.6.1.-). Catalysed by XTP/dITP diphosphohydrolase: BLHYD_29830.
dGTP <=> Deoxyguanosine. dGTP + H2O <=> Deoxyguanosine + Triphosphate (R01856, EC 3.1.5.1). Catalysed by dGTPase: dgt (BLHYD_21530), BLHYD_23540.
Deoxyguanosine <=> dGMP. dGMP + H2O <=> Deoxyguanosine + Orthophosphate (R01968, EC 3.1.3.5). Catalysed by 5'/3'-nucleotidase: surE.
Deoxyguanosine <=> Guanine. Deoxyguanosine + Orthophosphate <=> Guanine + 2-Deoxy-D-ribose 1-phosphate (R01969, EC 2.4.2.1). Catalysed by purine-nucleoside phosphorylase: deoD_2.
GTP <=> dGTP. GTP + Formate <=> dGTP + CO2 + H2O (R11633, EC 1.1.98.6). Catalysed by ribonucleoside-triphosphate reductase (formate): nrdD_1 (BLHYD_04320), nrdD_2 (BLHYD_29530).
Dihydrofolate <=> Folate. Dihydrofolate + NAD+ <=> Folate + NADH + H+ (R02235, EC 1.5.1.3). Catalysed by dihydrofolate reductase: dfrA.
Folate <=> Tetrahydrofolate. Tetrahydrofolate + 2 NAD+ <=> Folate + 2 NADH + 2 H+ (R00937, EC 1.5.1.3). Catalysed by dihydrofolate reductase: dfrA.
Folinic acid <=> 5,10-Methenyltetrahydrofolate. ATP + Folinic acid + H+ <=> ADP + Orthophosphate + 5,10-Methenyltetrahydrofolate (R02301, EC 6.3.3.2). Catalysed by 5-formyltetrahydrofolate cyclo-ligase: yqgN (BLHYD_16100).
Tetrahydrofolate <=> 10-Formyltetrahydrofolate. L-Methionyl-tRNA + 10-Formyltetrahydrofolate <=> Tetrahydrofolate + N-Formylmethionyl-tRNA (R03940, EC 2.1.2.9). Catalysed by methionyl-tRNA formyltransferase: fmt (BLHYD_27980).
Tetrahydrofolate <=> 5,10-Methenyltetrahydrofolate. 5'-Phosphoribosylglycinamide + 5,10-Methenyltetrahydrofolate + H2O <=> 5'-Phosphoribosyl-N-formylglycinamide + Tetrahydrofolate (R04326, EC 2.1.2.2). Catalysed by phosphoribosylglycinamide formyltransferase 1: purN.
Folate <=> Tetrahydrofolate. Tetrahydrofolate + 2 NADP+ <=> Folate + 2 NADPH + 2 H+ (R00940, EC 1.5.1.3). Catalysed by dihydrofolate reductase: dfrA.
Dihydrofolate <=> Folate. Dihydrofolate + NADP+ <=> Folate + NADPH + H+ (R02236, EC 1.5.1.3). Catalysed by dihydrofolate reductase: dfrA.
L-Methionine <=> Methanethiol. O-Acetyl-L-homoserine + Methanethiol <=> L-Methionine + Acetate (R00651, EC 2.5.1.49). Catalysed by O-acetylhomoserine (thiol)-lyase: BLHYD_08890, BLHYD_21030.
Adenosine <=> Adenine. Adenosine + Orthophosphate <=> Adenine + alpha-D-Ribose 1-phosphate (R01561, EC 2.4.2.1). Catalysed by purine-nucleoside phosphorylase: deoD_2; purine-nucleoside/S-methyl-5'-thioadenosine phosphorylase / adenosine deaminase: BLHYD_15280.
AMP <=> Adenine. AMP + Diphosphate <=> Adenine + 5-Phospho-alpha-D-ribose 1-diphosphate (R00190, EC 2.4.2.7). Catalysed by adenine phosphoribosyltransferase: apt (BLHYD_11810).
ATP <=> 3',5'-Cyclic AMP. ATP <=> 3',5'-Cyclic AMP + Diphosphate (R00089, EC 4.6.1.1). Catalysed by adenylate cyclase: BLHYD_04530; adenylate cyclase, class 2: BLHYD_03010.
dATP <=> dADP. dATP + Pyruvate <=> dADP + Phosphoenolpyruvate (R01138, EC 2.7.1.40). Catalysed by pyruvate kinase: pyk.
dADP <=> dAMP. ATP + dAMP <=> ADP + dADP (R01547, EC 2.7.4.3). Catalysed by adenylate kinase: adk.
dAMP <=> Deoxyadenosine. dAMP + H2O <=> Deoxyadenosine + Orthophosphate (R02088, EC 3.1.3.5). Catalysed by 5'/3'-nucleotidase: surE.
Deoxyadenosine <=> Adenine. Deoxyadenosine + Orthophosphate <=> Adenine + 2-Deoxy-D-ribose 1-phosphate (R02557, EC 2.4.2.1). Catalysed by purine-nucleoside phosphorylase: deoD_2.
ATP <=> dATP. ATP + Formate <=> dATP + CO2 + H2O (R11634, EC 1.1.98.6). Catalysed by ribonucleoside-triphosphate reductase (formate): nrdD_1, nrdD_2.
Sulfite <=> Hydrogen sulfide. Sulfite + 3 NADH + 3 H+ <=> Hydrogen sulfide + 3 NAD+ + 3 H2O (R10146). Catalysed by anaerobic sulfite reductase subunit C: asrC; anaerobic sulfite reductase subunit A: asrA; anaerobic sulfite reductase subunit B: asrB.
Cob(I)yrinate a,c diamide <=> Adenosyl cobyrinate a,c diamide. Cob(I)yrinate a,c diamide + ATP <=> Adenosyl cobyrinate a,c diamide + Triphosphate (R05220, EC 2.5.1.17). Catalysed by cob(I)alamin adenosyltransferase: btuR.
1-(5'-Phosphoribosyl)-5-amino-4-imidazolecarboxamide <=> 5-Amino-4-imidazolecarboxyamide. 1-(5'-Phosphoribosyl)-5-amino-4-imidazolecarboxamide + Diphosphate <=> 5-Amino-4-imidazolecarboxyamide + 5-Phospho-alpha-D-ribose 1-diphosphate (R04378, EC 2.4.2.7). Catalysed by adenine phosphoribosyltransferase: apt.
Hypoxanthine <=> Deoxyinosine. Deoxyinosine + Orthophosphate <=> Hypoxanthine + 2-Deoxy-D-ribose 1-phosphate (R02748, EC 2.4.2.1). Catalysed by purine-nucleoside phosphorylase: deoD_2.
IMP <=> Hypoxanthine. IMP + Diphosphate <=> Hypoxanthine + 5-Phospho-alpha-D-ribose 1-diphosphate (R01132, EC 2.4.2.8). Catalysed by hypoxanthine phosphoribosyltransferase: hpt.
Dimethylallyl diphosphate <=> tRNA containing 6-isopentenyladenosine. Dimethylallyl diphosphate + tRNA adenine <=> Diphosphate + tRNA containing 6-isopentenyladenosine (R01122, EC 2.5.1.75). Catalysed by tRNA dimethylallyltransferase: miaA (BLHYD_16170).
3-Methyl-2-oxobutanoic acid <=> L-Valine. L-Valine + Pyruvate <=> 3-Methyl-2-oxobutanoic acid + L-Alanine (R01215, EC 2.6.1.66). Catalysed by alanine-synthesizing transaminase: alaA.
2-Oxobutanoate <=> Propanoyl-CoA. 2 Oxidized ferredoxin + 2-Oxobutanoate + CoA <=> 2 Reduced ferredoxin + Propanoyl-CoA + CO2 + 2 H+ (R01199, EC 1.2.7.1). Catalysed by pyruvate ferredoxin oxidoreductase alpha subunit: padG_1; pyruvate ferredoxin oxidoreductase beta subunit: BLHYD_03810; pyruvate ferredoxin oxidoreductase delta subunit: ndhI_1; pyruvate ferredoxin oxidoreductase gamma subunit: porC_1.
D-Fructose <=> D-Fructose 6-phosphate. ATP + D-Fructose <=> ADP + D-Fructose 6-phosphate (R00760, EC 2.7.1.4). Catalysed by fructokinase: scrK (BLHYD_09260).
D-Fructose 1-phosphate <=> Glycerone phosphate. D-Fructose 1-phosphate <=> Glycerone phosphate + D-Glyceraldehyde (R02568, EC 4.1.2.13). Catalysed by fructose-bisphosphate aldolase, class I: fda; fructose-bisphosphate aldolase, class II: fba_1, fba_2, cbbA, ydjI; fructose-bisphosphate aldolase, class I: lsrF.
D-Fructose 1-phosphate <=> D-Fructose 1,6-bisphosphate. ATP + D-Fructose 1-phosphate <=> ADP + D-Fructose 1,6-bisphosphate (R13203, EC 2.7.1.56). Catalysed by 1-phosphofructokinase: lacC_1 (BLHYD_04380), lacC_3 (BLHYD_15050).
D-Mannose <=> D-Mannose 6-phosphate. Protein N(pi)-phospho-L-histidine + D-Mannose <=> Protein histidine + D-Mannose 6-phosphate (R02630, EC 2.7.1.191). Catalysed by mannose PTS system EIIA component: BLHYD_30630; mannose PTS system EIIAB component: BLHYD_24310; mannose PTS system EIIC component: sorA (BLHYD_24300), agaC (BLHYD_30620); mannose PTS system EIID component: manZ_1 (BLHYD_24290), manZ_2 (BLHYD_30610).
D-Fructose <=> D-Fructose 1-phosphate. Protein N(pi)-phospho-L-histidine + D-Fructose <=> Protein histidine + D-Fructose 1-phosphate (R03232, EC 2.7.1.202). Catalysed by fructose PTS system EIIBC or EIIC component: fruA (BLHYD_04390).
alpha-D-Glucose <=> beta-D-Glucose (R01602, EC 5.1.3.3). Catalysed by aldose 1-epimerase: mro.
beta-D-Glucose <=> beta-D-Glucose 6-phosphate. ATP + beta-D-Glucose <=> ADP + beta-D-Glucose 6-phosphate (R01600, EC 2.7.1.2). Catalysed by glucokinase: glkA, glcK_1, glcK_2.
alpha-D-Glucose <=> Dextrin. Dextrin + H2O <=> D-Glucose + Dextrin (R01791, EC 3.2.1.10). Catalysed by oligo-1,6-glucosidase: malL_1 (BLHYD_09590), malL_2 (BLHYD_24280).
CTP <=> CMP. CTP + H2O <=> CMP + Diphosphate (R00515, EC 3.6.1.-). Catalysed by nucleoside triphosphate pyrophosphatase: maf (BLHYD_10940).
CMP <=> Cytidine. CMP + H2O <=> Cytidine + Orthophosphate (R00511, EC 3.1.3.5). Catalysed by 5'/3'-nucleotidase: surE.
Cytidine <=> Uridine. Cytidine + H2O <=> Uridine + Ammonia (R01878, EC 3.5.4.5). Catalysed by cytidine deaminase: cdd (BLHYD_08270).
CMP <=> Cytidine. ATP + Cytidine <=> ADP + CMP (R00513, EC 2.7.1.48). Catalysed by uridine kinase: udk (BLHYD_23490).
CMP <=> Cytidine. UTP + Cytidine <=> UDP + CMP (R00516). Catalysed by uridine kinase: udk.
CMP <=> Cytidine. GTP + Cytidine <=> GDP + CMP (R00517, EC 2.7.1.48). Catalysed by uridine kinase: udk.
CMP <=> Cytidine. dATP + Cytidine <=> dADP + CMP (R01548). Catalysed by uridine kinase: udk.
CMP <=> Cytidine. dGTP + Cytidine <=> dGDP + CMP (R02091). Catalysed by uridine kinase: udk.
CMP <=> Cytidine. dCTP + Cytidine <=> dCDP + CMP (R02371). Catalysed by uridine kinase: udk.
CMP <=> Cytidine. dUTP + Cytidine <=> dUDP + CMP (R02372). Catalysed by uridine kinase: udk.
CDP <=> CMP. ATP + CMP <=> ADP + CDP (R00512, EC 2.7.4.25). Catalysed by CMP/dCMP kinase: cmk_2 (BLHYD_17340).
dUMP <=> dCMP. dCMP + H2O <=> dUMP + Ammonia (R01663, EC 3.5.4.12). Catalysed by dCMP deaminase: tadA_1 (BLHYD_07980).
dUTP <=> UTP. UTP + Formate <=> dUTP + CO2 + H2O (R11635, EC 1.1.98.6). Catalysed by ribonucleoside-triphosphate reductase (formate): nrdD_1, nrdD_2.
CTP <=> dCTP. CTP + Formate <=> dCTP + CO2 + H2O (R11636, EC 1.1.98.6). Catalysed by ribonucleoside-triphosphate reductase (formate): nrdD_1, nrdD_2.
Glutaconyl-1-CoA <=> Crotonoyl-CoA. Glutaconyl-1-CoA <=> Crotonoyl-CoA + CO2 (R03028, EC 1.3.8.6, 7.2.4.5). Catalysed by carboxybiotin decarboxylase: gcdB.
L-Serine <=> D-Serine (R00589, EC 5.1.1.10). Catalysed by amino-acid racemase: ygeA.
D-Serine <=> Pyruvate. D-Serine <=> Pyruvate + Ammonia (R00221, EC 4.3.1.18). Catalysed by D-serine dehydratase: dsdA (BLHYD_01300).
L-Serine <=> Dehydroalanine. L-Serine <=> Dehydroalanine + H2O (R00590, EC 4.3.1.17). Catalysed by L-serine dehydratase: sdhB, sdhA.
L-Serine <=> 5,10-Methylenetetrahydromethanopterin. L-Serine + 5,6,7,8-Tetrahydromethanopterin <=> 5,10-Methylenetetrahydromethanopterin + Glycine + H2O (R09099, EC 2.1.2.1). Catalysed by glycine hydroxymethyltransferase: glyA_1, glyA_2, glyA_3, glyA_4.
Chitobiose <=> N-Acetyl-D-glucosamine. Chitobiose + H2O <=> 2 N-Acetyl-D-glucosamine (R00022, EC 3.2.1.52). Catalysed by beta-N-acetylhexosaminidase: nagZ (BLHYD_19560).
Hydroxyproline <=> L-1-Pyrroline-3-hydroxy-5-carboxylate. Hydroxyproline + NAD+ <=> L-1-Pyrroline-3-hydroxy-5-carboxylate + NADH + H+ (R03291, EC 1.5.1.2). Catalysed by pyrroline-5-carboxylate reductase: proC.
Hydroxyproline <=> L-1-Pyrroline-3-hydroxy-5-carboxylate. Hydroxyproline + NADP+ <=> L-1-Pyrroline-3-hydroxy-5-carboxylate + NADPH + H+ (R03293, EC 1.5.1.2). Catalysed by pyrroline-5-carboxylate reductase: proC.
L-Proline <=> D-Proline (R01255, EC 5.1.1.4). Catalysed by proline racemase: BLHYD_07780.
alpha-D-Ribose 1-phosphate <=> D-Ribose 5-phosphate (R01057, EC 5.4.2.2, 5.4.2.7). Catalysed by phosphoglucomutase: pgcA; phosphopentomutase: deoB (BLHYD_10430).
UMP <=> UTP. UTP + H2O <=> UMP + Diphosphate (R00662, EC 3.6.1.-). Catalysed by nucleoside triphosphate pyrophosphatase: maf.
UMP <=> Uridine. UMP + H2O <=> Uridine + Orthophosphate (R00963, EC 3.1.3.5). Catalysed by 5'/3'-nucleotidase: surE.
UMP <=> Uracil. UMP + Diphosphate <=> Uracil + 5-Phospho-alpha-D-ribose 1-diphosphate (R00966, EC 2.4.2.9). Catalysed by uracil phosphoribosyltransferase: upp (BLHYD_31250).
UMP <=> Uridine. UTP + Uridine <=> UDP + UMP (R00967). Catalysed by uridine kinase: udk.
UMP <=> Uridine. GTP + Uridine <=> GDP + UMP (R00968, EC 2.7.1.48). Catalysed by uridine kinase: udk.
UMP <=> Uridine. ITP + Uridine <=> IDP + UMP (R00970). Catalysed by uridine kinase: udk.
UMP <=> Uridine. dGTP + Uridine <=> dGDP + UMP (R01880). Catalysed by uridine kinase: udk.
UMP <=> Uridine. dTTP + Uridine <=> dTDP + UMP (R02097). Catalysed by uridine kinase: udk.
UMP <=> Uridine. dCTP + Uridine <=> dCDP + UMP (R02327). Catalysed by uridine kinase: udk.
UMP <=> Uridine. dUTP + Uridine <=> dUDP + UMP (R02332). Catalysed by uridine kinase: udk.
Riboflavin <=> FMN. FMN + H2O <=> Riboflavin + Orthophosphate (R00548, EC 3.1.3.102). Catalysed by FMN hydrolase / 5-amino-6-(5-phospho-D-ribitylamino)uracil phosphatase: ybjI.
Thiamin diphosphate <=> Thiamin monophosphate. Thiamin diphosphate + H2O <=> Thiamin monophosphate + Orthophosphate (R00615, EC 3.6.1.15, 3.6.1.-). Catalysed by nucleoside-triphosphatase: BLHYD_18510; ribosome biogenesis GTPase / thiamine phosphate phosphatase: rsgA.
Thiamin diphosphate <=> Thiamin triphosphate. Thiamin diphosphate + ADP <=> Thiamin triphosphate + AMP (R11319, EC 2.7.4.3). Catalysed by adenylate kinase: adk.
Menaquinone <=> Menaquinol. Menaquinone + H+ + NADH <=> Menaquinol + NAD+ (R02964, EC 1.6.5.2). Catalysed by NAD(P)H dehydrogenase (quinone): BLHYD_18330.
meso-2,6-Diaminoheptanedioate <=> UDP-N-acetylmuramoyl-L-alanyl-gamma-D-glutamyl-meso-2,6-diaminopimelate. ATP + UDP-N-acetylmuramoyl-L-alanyl-D-glutamate + meso-2,6-Diaminoheptanedioate <=> ADP + Orthophosphate + UDP-N-acetylmuramoyl-L-alanyl-gamma-D-glutamyl-meso-2,6-diaminopimelate (R02788, EC 6.3.2.13). Catalysed by UDP-N-acetylmuramoyl-L-alanyl-D-glutamate--2,6-diaminopimelate ligase: murE_2 (BLHYD_28010).
UDP-N-acetylmuramoyl-L-alanyl-gamma-D-glutamyl-meso-2,6-diaminopimelate <=> UDP-N-acetylmuramoyl-L-alanyl-D-glutamyl-6-carboxy-L-lysyl-D-alanyl-D-alanine. ATP + UDP-N-acetylmuramoyl-L-alanyl-gamma-D-glutamyl-meso-2,6-diaminopimelate + D-Alanyl-D-alanine <=> ADP + Orthophosphate + UDP-N-acetylmuramoyl-L-alanyl-D-glutamyl-6-carboxy-L-lysyl-D-alanyl-D-alanine (R04617, EC 6.3.2.10). Catalysed by UDP-N-acetylmuramoyl-tripeptide--D-alanyl-D-alanine ligase: murF (BLHYD_30850).
UDP-N-acetylmuramoyl-L-alanyl-D-glutamyl-6-carboxy-L-lysyl-D-alanyl-D-alanine <=> Undecaprenyl-diphospho-N-acetylmuramoyl-L-alanyl-D-glutamyl-meso-2,6-diaminopimeloyl-D-alanyl-D-alanine. UDP-N-acetylmuramoyl-L-alanyl-D-glutamyl-6-carboxy-L-lysyl-D-alanyl-D-alanine + di-trans,poly-cis-Undecaprenyl phosphate <=> UMP + Undecaprenyl-diphospho-N-acetylmuramoyl-L-alanyl-D-glutamyl-meso-2,6-diaminopimeloyl-D-alanyl-D-alanine (R05630, EC 2.7.8.13). Catalysed by phospho-N-acetylmuramoyl-pentapeptide-transferase: mraY (BLHYD_27810).
Undecaprenyl-diphospho-N-acetylmuramoyl-L-alanyl-D-glutamyl-meso-2,6-diaminopimeloyl-D-alanyl-D-alanine <=> Undecaprenyl-diphospho-N-acetylmuramoyl-(N-acetylglucosamine)-L-alanyl-D-glutamyl-meso-2,6-diaminopimeloyl-D-alanyl-D-alanine. Undecaprenyl-diphospho-N-acetylmuramoyl-L-alanyl-D-glutamyl-meso-2,6-diaminopimeloyl-D-alanyl-D-alanine + UDP-N-acetyl-alpha-D-glucosamine <=> Undecaprenyl-diphospho-N-acetylmuramoyl-(N-acetylglucosamine)-L-alanyl-D-glutamyl-meso-2,6-diaminopimeloyl-D-alanyl-D-alanine + UDP (R05032, EC 2.4.1.227). Catalysed by UDP-N-acetylglucosamine--N-acetylmuramyl-(pentapeptide) pyrophosphoryl-undecaprenol N-acetylglucosamine transferase: murG (BLHYD_03060).
Sucrose <=> D-Glucose + D-Fructose. Sucrose + H2O <=> D-Fructose + D-Glucose (R00801, EC 3.2.1.10, 3.2.1.20, 3.2.1.26). Catalysed by oligo-1,6-glucosidase: malL_1, malL_2; alpha-glucosidase: tvaI (BLHYD_08120); beta-fructofuranosidase: sacA (BLHYD_09250).
alpha,alpha'-Trehalose 6-phosphate <=> D-Glucose. H2O + alpha,alpha'-Trehalose 6-phosphate <=> D-Glucose + D-Glucose 6-phosphate (R00837, EC 3.2.1.93). Catalysed by trehalose-6-phosphate hydrolase: treA (BLHYD_04870).
D-Glucuronolactone <=> D-Glucarate. D-Glucuronolactone + NAD+ + 2 H2O <=> D-Glucarate + NADH + H+ (R02957, EC 1.2.1.3). Catalysed by aldehyde dehydrogenase (NAD+): aldH1.
5-Dehydro-4-deoxy-D-glucarate <=> 2-Hydroxy-3-oxopropanoate. 5-Dehydro-4-deoxy-D-glucarate <=> Pyruvate + 2-Hydroxy-3-oxopropanoate (R02754, EC 4.1.2.20). Catalysed by 2-dehydro-3-deoxyglucarate aldolase: hpcH_2.
L-Xylulose <=> L-Xylulose 1-phosphate. ATP + L-Xylulose <=> ADP + L-Xylulose 1-phosphate (R01902, EC 2.7.1.5). Catalysed by rhamnulokinase: rhaB (BLHYD_32720).
L-Xylulose 1-phosphate <=> Glycolaldehyde. L-Xylulose 1-phosphate <=> Glycerone phosphate + Glycolaldehyde (R01785, EC 4.1.2.19). Catalysed by rhamnulose-1-phosphate aldolase: rhaD (BLHYD_11400).
L-Arabinose <=> L-Ribulose (R01761, EC 5.3.1.4). Catalysed by L-arabinose isomerase: araA (BLHYD_31670).
Indole-3-acetaldehyde <=> Indole-3-acetate. Indole-3-acetaldehyde + NAD+ + H2O <=> Indole-3-acetate + NADH + H+ (R02678, EC 1.2.1.3). Catalysed by aldehyde dehydrogenase (NAD+): aldH1.
(Indol-3-yl)acetamide <=> Indole-3-acetate. (Indol-3-yl)acetamide + H2O <=> Indole-3-acetate + Ammonia (R03096, EC 3.5.1.4). Catalysed by amidase: BLHYD_14040.
Phenylacetyl-CoA <=> Phenylacetic acid. Phenylacetyl-CoA + H2O <=> Phenylacetic acid + CoA (R09840, EC 3.1.2.-). Catalysed by acyl-CoA thioesterase: paaI (BLHYD_12760).
Nicotinate D-ribonucleotide <=> Nicotinate. Nicotinate D-ribonucleotide + Diphosphate + ADP + Orthophosphate <=> Nicotinate + 5-Phospho-alpha-D-ribose 1-diphosphate + ATP + H2O + H+ (R01724, EC 6.3.4.21). Catalysed by nicotinate phosphoribosyltransferase: pncB2 (BLHYD_00480).
Nicotinate D-ribonucleotide <=> Deamino-NAD+. Deamino-NAD+ + H2O <=> AMP + Nicotinate D-ribonucleotide (R03004, EC 3.6.1.22). Catalysed by NAD+ diphosphatase: nudC (BLHYD_24680).
Nicotinate D-ribonucleotide <=> Nicotinate D-ribonucleoside. Nicotinate D-ribonucleotide + H2O <=> Nicotinate D-ribonucleoside + Orthophosphate (R03346, EC 3.1.3.5). Catalysed by 5'/3'-nucleotidase: surE.
Nicotinate D-ribonucleoside <=> Nicotinate. Nicotinate D-ribonucleoside + Orthophosphate <=> Nicotinate + alpha-D-Ribose 1-phosphate + H+ (R02295, EC 2.4.2.1). Catalysed by purine-nucleoside phosphorylase: deoD_2.
NAD+ <=> NADP+. ATP + NAD+ <=> ADP + NADP+ (R00104, EC 2.7.1.23). Catalysed by NAD+ kinase: nadK (BLHYD_20640).
NAD+ <=> Nicotinamide. NAD+ + Histone N6-acetyl-L-lysine + H2O <=> Nicotinamide + Histone-L-lysine + O-Acetyl-ADP-ribose + H+ (R10633, EC 2.3.1.286). Catalysed by NAD-dependent protein deacetylase/lipoamidase: cobB_1 (BLHYD_07390), cobB_2 (BLHYD_20840).
NAD+ <=> Nicotinamide. NAD+ + Protein N6-acetyl-L-lysine + H2O <=> Nicotinamide + Protein lysine + O-Acetyl-ADP-ribose + H+ (R10634, EC 2.3.1.286). Catalysed by NAD-dependent protein deacetylase/lipoamidase: cobB_1, cobB_2.
dGDP <=> dGTP. dGTP + Pyruvate <=> dGDP + Phosphoenolpyruvate (R01858, EC 2.7.1.40). Catalysed by pyruvate kinase: pyk.
dGDP <=> dGMP. ATP + dGMP <=> ADP + dGDP (R02090, EC 2.7.4.8). Catalysed by guanylate kinase: gmk_2.
dCDP <=> dCMP. ATP + dCMP <=> ADP + dCDP (R01665, EC 2.7.4.25). Catalysed by CMP/dCMP kinase: cmk_2.
L-Galactono-1,5-lactone <=> L-Galactonate. L-Galactono-1,5-lactone + H2O <=> L-Galactonate (R12155, EC 3.1.1.-). Catalysed by L-galactono-1,5-lactonase: BLHYD_05470, BLHYD_31990.
L-Alanine <=> D-Alanine (R00401, EC 5.1.1.1). Catalysed by alanine racemase: alr1 (BLHYD_15710).
Formylmethanofuran <=> Formate. Formylmethanofuran + H2O <=> Formate + Methanofuran (R08060, EC 1.2.7.12). Catalysed by formylmethanofuran dehydrogenase subunit E: BLHYD_18170.
4-Guanidinobutanamide <=> 4-Guanidinobutanoate. 4-Guanidinobutanamide + H2O <=> 4-Guanidinobutanoate + Ammonia (R03180, EC 3.5.1.4). Catalysed by amidase: BLHYD_14040.
L-Arginine <=> D-Arginine (R00567, EC 5.1.1.10). Catalysed by amino-acid racemase: ygeA.
Indole <=> L-Tryptophan. L-Serine + Indole <=> L-Tryptophan + H2O (R00674, EC 4.2.1.20). Catalysed by tryptophan synthase alpha chain: trpA; tryptophan synthase beta chain: trpB.
Pyridoxamine phosphate <=> Pyridoxamine. ATP + Pyridoxamine <=> ADP + Pyridoxamine phosphate (R02493, EC 2.7.1.35). Catalysed by pyridoxine kinase: pdxY.
D-Gluconic acid <=> 6-Phospho-D-gluconate. ATP + D-Gluconic acid <=> ADP + 6-Phospho-D-gluconate (R01737, EC 2.7.1.12). Catalysed by gluconokinase: xylB_9 (BLHYD_31980).
O-Phospho-L-serine <=> L-Cysteine. O-Phospho-L-serine + Hydrogen sulfide <=> L-Cysteine + Orthophosphate (R07274, EC 2.5.1.47). Catalysed by cysteine synthase: cysK_1, cysK_2, cysK_3.
dTTP <=> dTMP. dTTP + H2O <=> dTMP + Diphosphate (R11323, EC 3.6.1.-). Catalysed by nucleoside triphosphate pyrophosphatase: maf.
Thymidine <=> dTMP. dTMP + H2O <=> Thymidine + Orthophosphate (R01569, EC 3.1.3.5). Catalysed by 5'/3'-nucleotidase: surE.
Biotin <=> Biotinyl-5'-AMP. ATP + Biotin <=> Diphosphate + Biotinyl-5'-AMP (R01074, EC 6.3.4.15). Catalysed by BirA family transcriptional regulator, biotin operon repressor / biotin---[acetyl-CoA-carboxylase] ligase: birA (BLHYD_00610).
Biotinyl-5'-AMP <=> Holo-[carboxylase]. Biotinyl-5'-AMP + Apo-[carboxylase] <=> AMP + Holo-[carboxylase] (R05145, EC 6.3.4.15). Catalysed by BirA family transcriptional regulator, biotin operon repressor / biotin---[acetyl-CoA-carboxylase] ligase: birA.
(S)-Allantoin <=> (R)(-)-Allantoin (R03925, EC 5.1.99.3). Catalysed by allantoin racemase: hyuA_1 (BLHYD_07160), hyuE (BLHYD_18450).
Allantoate <=> (S)-Ureidoglycine. Allantoate + H2O <=> (S)-Ureidoglycine + Ammonia + CO2 (R02423, EC 3.5.3.9). Catalysed by allantoate deiminase: amaB_1 (BLHYD_07130).
(S)-Ureidoglycine <=> (S)-Ureidoglycolate. (S)-Ureidoglycine + H2O <=> (S)-Ureidoglycolate + Ammonia (R05554, EC 3.5.3.26). Catalysed by (S)-ureidoglycine aminohydrolase: allE (BLHYD_07200).
Starch <=> Dextrin. Starch <=> Dextrin + Maltose (R02112, EC 3.2.1.133). Catalysed by cyclomaltodextrinase / maltogenic alpha-amylase / neopullulanase: nplT (BLHYD_09580).
Cyclomaltodextrin <=> Maltodextrin. Cyclomaltodextrin + H2O <=> Maltodextrin (R03122, EC 3.2.1.54). Catalysed by cyclomaltodextrinase / maltogenic alpha-amylase / neopullulanase: nplT.
Maltodextrin <=> Maltose. Maltodextrin + H2O <=> Maltose (R11262, EC 3.2.1.133). Catalysed by cyclomaltodextrinase / maltogenic alpha-amylase / neopullulanase: nplT.
Maltose <=> D-Glucose. Maltose + H2O <=> 2 D-Glucose (R00028, EC 3.2.1.20). Catalysed by alpha-glucosidase: tvaI.
Maltose <=> D-Glucose. Amylose + n D-Glucose <=> n Maltose (R05196, EC 2.4.1.25). Catalysed by 4-alpha-glucanotransferase: malQ.
Tetrahydrobiopterin <=> 7,8-Dihydrobiopterin. Tetrahydrobiopterin + NADP+ <=> 7,8-Dihydrobiopterin + NADPH + H+ (R11765, EC 1.5.1.3). Catalysed by dihydrofolate reductase: dfrA.
N-Acetylneuraminate <=> N-Acetyl-D-mannosamine. N-Acetylneuraminate <=> N-Acetyl-D-mannosamine + Pyruvate (R01811, EC 4.1.3.3). Catalysed by N-acetylneuraminate lyase: nanA_2 (BLHYD_31030), nanA_3 (BLHYD_32770).
Galactosylceramide <=> Sulfatide. Sulfatide + H2O <=> Galactosylceramide + Sulfate (R04856, EC 3.1.6.1). Catalysed by arylsulfatase: BLHYD_14180.
